Rectum.out.p_ctg.gfa.seq.fa.len.circular.fa.192 (ParkinsonLab/ChickenGIT_modeling): sedoheptulose bisphosphate bypass
Organism: an organism or community that the file does not name
4 reactions and 1 gene.

1. D-fructose-1,6-bisphosphate D-glyceraldehyde-3-phosphate-lyase (glycerone-phosphate-forming) (rxn00786_c0), EC 4.1.2.13, 4.1.2.7
   D-fructose-1,6-bisphosphate ⇌ Glyceraldehyde3-phosphate + Glycerone-phosphate  (cytosol)
   Genes: Rectum_out_p_ctg_gfa_seq_fa_len_circular_11174_12004
   KEGG R01068; MetaNetX MNXR99459

2. Sedoheptulose 1,7-bisphosphate D-glyceraldehyde-3-phosphate-lyase (rxn01334_c0), EC 4.1.2.13, 4.1.2.7
   Sedoheptulose 1,7-bisphosphate ⇌ D-Erythrose4-phosphate + Glycerone-phosphate  (cytosol)
   Genes: Rectum_out_p_ctg_gfa_seq_fa_len_circular_11174_12004
   KEGG R01829; MetaNetX MNXR99461

3. D-Fructose 1-phosphate D-glyceraldehyde-3-phosphate-lyase (rxn01870_c0), EC 4.1.2.13, 4.1.2.7
   D-fructose-1-phosphate ⇌ D-Glyceraldehyde + Glycerone-phosphate  (cytosol)
   Genes: Rectum_out_p_ctg_gfa_seq_fa_len_circular_11174_12004
   KEGG R02568; MetaNetX MNXR99460

4. beta-D-fructose-1,6-bisphosphate D-glyceraldehyde-3-phosphate-lyase (glycerone-phosphate-forming) (rxn15116_c0), EC 4.1.2.13, 4.1.2.7
   1,6-di-O-phosphonato-beta-D-fructofuranose ⇌ Glyceraldehyde3-phosphate + Glycerone-phosphate  (cytosol)
   Genes: Rectum_out_p_ctg_gfa_seq_fa_len_circular_11174_12004